1973156.3 (emmamglass/bacterialvaginosis_interactions): Lysine biosynthesis
Organism: Gardnerella sp. KA00735
4 reactions and 7 genes.
The model file names no subsystems; reactions are grouped by the subsystem or pathway that their identifiers have in BiGG, VMH, KEGG or MetaCyc, so a group may be only a fragment of its pathway.
Identifiers like blo:BL1356 are KEGG genes, often of other species, which seem to stand in for this genome's matching genes.

1. Udp-N-Acetylmuramoyl-L-Alanyl-D-Glutamate:(L)-Meso-2,6-Diaminoheptanedioate Gamma-Ligase (Adp-Forming) (rxn02011_c), EC 6.3.2.13
   meso-2,6-Diaminopimelate + UDP-N-acetylmuramoyl-L-alanyl-D-glutamate + ATP → UDP-N-acetylmuramoyl-L-alanyl-D-gamma-glutamyl-meso-2-6-diaminopimelate + ADP + Phosphate + H+  (cytosol)
   Genes: blo:BL1356 or tbw:NCTC13354_00293 or smur:BWP33_05770

2. UDP-N-acetylmuramoyl-L-alanyl-D-glutamyl-meso-2,6-diaminopimeloyl-D-alanyl-D-alanine synthetase (rxn13914_c), EC 6.3.2.10, 6.3.2.15
   Ala-Ala + ATP + UDP-N-acetylmuramoyl-L-alanyl-D-gamma-glutamyl-meso-2-6-diaminopimelate ⇌ ADP + Phosphate + H+ + UDP-N-acetylmuramoyl-L-alanyl-D-glutamyl-6-carboxy-L-lysyl-D-alanyl- D-alanine  (cytosol)
   Genes: gvh:HMPREF9231_1087 or slac:SKTS_14590

3. Acetyl-L,L-diaminopimelate aminotransferase (rxn03086_c), EC 2.6.1.-
   N-acetyl-LL-2,6-diaminopimelate + 2-Oxoglutarate ⇌ L-2-Acetamido-6-oxopimelate + L-Glutamate  (cytosol)
   Genes: tum:CBW65_11470

4. N-Succinyl-LL-2,6-diaminoheptanedioate amidohydrolase (rxn01973_c), EC 3.5.1.18
   N-Succinyl-L-2,6-diaminopimelate + H2O ⇌ LL-2,6-Diaminopimelate + Succinate  (cytosol)
   Genes: sgo:SGO_0459

Genes: blo:BL1356, tbw:NCTC13354_00293, smur:BWP33_05770, gvh:HMPREF9231_1087, slac:SKTS_14590, tum:CBW65_11470, sgo:SGO_0459